One subsystem of 1232659.5 (emmamglass/PATHGENN), a genome-scale metabolic model of Haemophilus influenzae 2019: 24 reactions and 25 genes.
The model file names no subsystems; reactions are grouped by the subsystem or pathway that their identifiers have in BiGG, VMH, KEGG or MetaCyc, so a group may be only a fragment of its pathway.
The model names genes by KEGG entries, such as frf:LO80_06760. These are probably homologs, not this organism's own genes.

- Mercaptopyruvate + Sulfite <-> Pyruvate + H2S2O3 in the cytosol. 3-Mercaptopyruvate:cyanide sulfurtransferase (EC 2.8.1.2), encoded by frf:LO80_06760.
- L-Cystine + H2O <-> Thiocysteine + NH3 + Pyruvate in the cytosol. L-Cystine L-Cysteine-Lyase (Deaminating) (EC 4.4.1.1, 4.4.1.8), encoded by hia:H733_0008.
- Acetyl-CoA + L-Serine <-> O-Acetyl-L-serine + CoA in the cytosol. Serine Acetyltransferase (EC 2.3.1.30), encoded by hik:HifGL_001610.
- H2S + O-Acetyl-L-serine -> Acetate + L-Cysteine in the cytosol. Cysteine Synthase (EC 2.5.1.47, 2.5.1.65), encoded by pfla:Pflav_073950 or hit:NTHI1269 or thap:FNC98_15825.
- L-Glutamate + Mercaptopyruvate <-> 2-Oxoglutarate + L-Cysteine in the cytosol. CGT (EC 2.6.1.1, 2.6.1.3), encoded by hik:HifGL_001288.
- L-Cysteate + 2-Oxoglutarate <-> L-Glutamate + 3-Sulfopyruvate in the cytosol. L-Cysteate:2-oxoglutarate aminotransferase (EC 2.6.1.1), encoded by hik:HifGL_001288.
- 3-Sulfinoalanine + 2-Oxoglutarate <-> 3-Sulfinopyruvate + L-Glutamate in the cytosol. 3-Sulfino-L-Alanine:2-Oxoglutarate Aminotransferase (EC 2.6.1.1), encoded by hik:HifGL_001288.
- (2R)-3-Sulfolactate + NAD <-> 3-Sulfopyruvate + NADH + H+ in the cytosol. (R)-2-hydroxyacid:NAD+ oxidoreductase (EC 1.1.1.272, 1.1.1.337), encoded by hip:CGSHiEE_05985.
- H2O + L-Cysteine -> NH3 + Pyruvate + H+ + H2S in the cytosol. L-Cysteine Hydrogen-Sulfide-Lyase (Deaminating; Pyruvate-Forming) (EC 4.1.99.1, 4.4.1.1, 4.4.1.28), encoded by hia:H733_0008.
- L-Cysteine + O-Acetyl-L-homoserine -> Acetate + H+ + Cystathionine in the cytosol. O-Acetyl-L-Homoserine Succinate-Lyase (Adding Cysteine) (EC 2.5.1.48), encoded by hia:H733_0649.
- L-Cysteine + O-Succinyl-L-homoserine -> Succinate + H+ + (2R)-2-azaniumyl-4-{[(2R)-2-azaniumyl-2-carboxylatoethyl]sulfanyl}butanoate in the cytosol. O-Succinylhomoserine (Thiol)-Lyase (EC 2.5.1.48, 4.2.99.9), encoded by hia:H733_0649.
- (2R)-2-azaniumyl-4-{[(2R)-2-azaniumyl-2-carboxylatoethyl]sulfanyl}butanoate + H2O -> NH3 + Pyruvate + Homocysteine in the cytosol. Beta-cystathionase (EC 4.4.1.8), encoded by hia:H733_0008.
- Homocysteine + 5-Methyltetrahydropteroyltri-L-glutamate -> L-Methionine + Tetrahydropteroyltri-L-glutamate in the cytosol. 5-Methyltetrahydropteroyltriglutamate---Homocysteine S-Methyltransferase (EC 2.1.1.14), encoded by hay:C3V42_01665 or hiw:NTHI477_00037.
- H2O + ATP + L-Methionine -> Phosphate + PPi + S-Adenosyl-L-methionine + H+ in the cytosol. Methionine Adenosyltransferase (EC 2.5.1.6), encoded by hip:CGSHiEE_06180.
- DNA cytosine + S-Adenosyl-L-methionine <-> DNA 5-methylcytosine + S-Adenosyl-homocysteine + H+ in the cytosol. DNA (cytosine-5-)-methyltransferase (EC 2.1.1.37), encoded by hit:NTHI1487 or echg:FY206_05140 or hiq:CGSHiGG_05020 or plh:VT85_23895 or haeg:NCTC8502_01553 or mani:DP067_03585.
- H2O + S-Adenosyl-homocysteine <-> S-Ribosylhomocysteine + Adenine in the cytosol. S-Adenosyl-L-homocysteine homocysteinylribohydrolase (EC 3.2.2.9), encoded by hix:NTHI723_00431.
- 5-Methylthioadenosine + H2O <-> 5-Methylthio-D-ribose + Adenine in the cytosol. 5'-methylthioadenosine nucleosidase (EC 3.2.2.16, 3.2.2.9), encoded by hix:NTHI723_00431.
- S-Ribosylhomocysteine -> N-(3-Oxododecanoyl)homoserine lactone + Homocysteine in the cytosol. S-(5-deoxy-D-ribos-5-yl)-L-homocysteine homocysteine-lyase[(4S)-4,5-dihydroxypentan-2,3-dione-forming] (EC 4.4.1.21), encoded by hiu:HIB_06200.
- Homocysteine + 5-Methyltetrahydrofolate <-> L-Methionine + Tetrahydrofolate in the cytosol. 5-Methyltetrahydrofolate:L-homocysteine S-methyltransferase (EC 2.1.1.13), encoded by daa:AKL17_2636 or hix:NTHI723_00595.
- H2O + L-Methionine -> MTTL + NH3 + 2-Oxobutyrate in the cytosol. L-Methionine methanethiol-lyase (deaminating) (EC 4.4.1.11), encoded by cbi:CLJ_B0032.
- L-Serine <-> Dehydroalanine + H2O in the cytosol. L-Serine hydro-lyase (deaminating) (EC 4.3.1.17), encoded by hie:R2846_0293.
- Succinyl-CoA + L-Homoserine -> O-Succinyl-L-homoserine + CoA in the cytosol. Homoserine O-Succinyltransferase (EC 2.3.1.46), encoded by hiz:R2866_0850.
- H2O + O-Succinyl-L-homoserine -> NH3 + Succinate + H+ + 2-Oxobutyrate in the cytosol. METBALT-RXN (EC 2.5.1.48, 4.3.1.-), encoded by hia:H733_0649.
- Acetyl-CoA + L-Homoserine -> O-Acetyl-L-homoserine + CoA in the cytosol. Acetyl-CoA:L-homoserine O-acetyltransferase (EC 2.3.1.31), encoded by hiz:R2866_0850.

Subsystem: Cysteine and methionine metabolism